One subsystem of Gut microbiome atlas model msp_0499, a genome-scale metabolic model of [Clostridium] sp. CAG:590 (metagenomic species pangenome msp_0499): 7 reactions.
The model file names no subsystems; reactions are grouped by the subsystem or pathway that their identifiers have in BiGG, VMH, KEGG or MetaCyc, so a group may be only a fragment of its pathway.

- H+ + H2CO3 <=> H2O + CO2 in the cytosol. Carbonic acid hydro-lyase (EC 4.2.1.1), no gene assigned.
- NADH + 2 H+ + Hydroxylamine => H2O + NAD + NH3 in the cytosol. Ammonia:(acceptor) oxidoreductase (EC 1.7.1.10, 1.7.99.1), no gene assigned.
- 2 H2O + R-CN <=> NH3 + Carboxylic acid in the cytosol. Nitrile aminohydrolase (EC 3.5.5.1, 3.5.5.2, 3.5.5.5, 3.5.5.7), no gene assigned.
- ADP + Carbamoylphosphate => ATP + H+ + Carbamate in the cytosol. ATP:carbamate phosphotransferase (EC 2.7.2.2), no gene assigned.
- O2 + FMNH2 + Ethylnitronate => H2O + FMN + Acetaldehyde + Nitrite in the cytosol. ethylnitronate:oxygen 2-oxidoreductase (nitrite-forming) (EC 1.13.12.16), no gene assigned.
- 2 H+ + Nitrite + Cytochrome c2+ => H2O + Cytochrome c3+ + NO in the cytosol. Ferrocytochrome-c:oxygen oxidoreductase (EC 1.7.2.1), no gene assigned.
- 2 H2O + NH3 + 6 Cytochrome c3+ => 8 H+ + Nitrite + 6 Cytochrome c2+ in the cytosol. ammonia:ferricytochrome-c oxidoreductase (EC 1.7.2.2), no gene assigned.

Subsystem: Nitrogen metabolism